EMBL GEMs Clostridium beijerinckii NCIMB 14988: Anaplerotic Reactions
Organism: Clostridium beijerinckii NCIMB 14988
4 reactions and 5 genes.
The model file names no subsystems; reactions are grouped by the subsystem or pathway that their identifiers have in BiGG, VMH, KEGG or MetaCyc, so a group may be only a fragment of its pathway.

reaction | equation | compartment | EC | gene rule | PMID
Malic enzyme (NAD) | L-Malate + NAD+ => CO2 + NADH + Pyruvate | cytosol | 1.1.1.39 | WP_041900764.1 | -
Malic enzyme (NADP) | L-Malate + NADP+ => CO2 + NADPH + Pyruvate | cytosol | 1.1.1.40 | WP_041899113.1 | -
Inorganic diphosphatase | H2O + Diphosphate => H+ + 2 Phosphate | cytosol | 3.6.1.1 | WP_041894633.1 or WP_041897189.1 or WP_041899416.1 | -
Inorganic triphosphatase | H2O + Inorganic triphosphate => H+ + Phosphate + Diphosphate | cytosol | 3.6.1.25 | WP_041894633.1 or WP_041897189.1 | -

Genes: WP_041900764.1, WP_041899113.1, WP_041894633.1, WP_041897189.1, WP_041899416.1